model (SysBioInra/RBApy): Valine, leucine and isoleucine biosynthesis
Organism: Arabidopsis thaliana
18 reactions and 29 genes.

1. tRNA synthetase class I (I, L, M and V) family protein, EC 6.1.1.4
   ATP_c + L-Leucine + tRNA(Leu)_c -> AMP_c + Pyrophosphate_c + L-Leucyl-tRNA(Leu)_c  (cytosol)
   Genes: EMB2369

2. valyl-tRNA synthetase / valine--tRNA ligase (VALRS), EC 6.1.1.9
   ATP_c + L-Valine + tRNA(Val)_c -> AMP_c + Pyrophosphate_c + L-Valyl-tRNA(Val)_c  (cytosol)
   Genes: TWN2 or DHAR3

3. 3-isopropylmalate dehydrogenase, chloroplast, putative, EC 1.1.1.85
   (2R,3S)-3-Isopropylmalate + NAD+ <-> (2S)-2-Isopropyl-3-oxosuccinate + NADH + H+_c  (cytosol)
   Genes: IMD3 or IMD2

4. ketol-acid reductoisomerase, EC 1.1.1.86
   (R)-2,3-Dihydroxy-3-methylpentanoate + NADP+ <-> (R)-3-Hydroxy-3-methyl-2-oxopentanoate + NADPH + H+_c  (cytosol)
   Genes: AT3G58610

5. 3-isopropylmalate dehydrogenase, chloroplast, putative, EC 1.1.1.85
   2-Oxobutanoate + CO2_c + NADH + H+_c <-> D-erythro-3-Methylmalate + NAD+  (cytosol)
   Genes: IMD3

6. ketol-acid reductoisomerase, EC 5.4.99.3
   (S)-2-Aceto-2-hydroxybutanoate <-> (R)-3-Hydroxy-3-methyl-2-oxopentanoate  (cytosol)

7. ketol-acid reductoisomerase, EC 1.1.1.86
   (R)-2,3-Dihydroxy-3-methylbutanoate + NADP+ <-> 3-Hydroxy-3-methyl-2-oxobutanoic acid + NADPH  (cytosol)
   Genes: AT3G58610

8. ketol-acid reductoisomerase, EC 5.4.99.3
   (S)-2-Acetolactate <-> 3-Hydroxy-3-methyl-2-oxobutanoic acid  (cytosol)

9. dehydratase family, EC 4.2.1.9
   (R)-2,3-Dihydroxy-3-methylbutanoate -> 3-Methyl-2-oxobutanoic acid + H2O_c  (cytosol)
   Genes: AT3G23940

10. 2-isopropylmalate synthase, putative, EC 2.3.3.13
   Acetyl-CoA + 3-Methyl-2-oxobutanoic acid + H2O_c -> (2S)-2-Isopropylmalate + CoA_c  (cytosol)
   Genes: MAML-4 or IMS1 or MAM1 or IMS2

11. branched-chain amino acid aminotransferase 1 / branched-chain amino acid transaminase 1 (BCAT1), EC 2.6.1.6
   L-Valine + 2-Oxoglutarate_c <-> 3-Methyl-2-oxobutanoic acid + L-Glutamate_c  (cytosol)

12. branched-chain amino acid aminotransferase 1 / branched-chain amino acid transaminase 1 (BCAT1), EC 2.6.1.6, 2.6.1.67
   L-Leucine + 2-Oxoglutarate_c <-> 4-Methyl-2-oxopentanoate + L-Glutamate_c  (cytosol)

13. branched-chain amino acid aminotransferase 1 / branched-chain amino acid transaminase 1 (BCAT1), EC 2.6.1.42
   (S)-3-Methyl-2-oxopentanoic acid + L-Glutamate_c -> L-Isoleucine + 2-Oxoglutarate_c  (cytosol)
   Genes: BCAT-2 or BCAT7 or AT1G50110 or BCAT4 or BCAT3 or ADCL

14. isoleucyl-tRNA synthetase, putative / isoleucine--tRNA ligase, putative, EC 6.1.1.5
   ATP_c + L-Isoleucine + tRNA(Ile)_c -> AMP_c + Pyrophosphate_c + L-Isoleucyl-tRNA(Ile)_c  (cytosol)
   Genes: AT4G10320

15. dehydratase family, EC 4.2.1.9
   (R)-2,3-Dihydroxy-3-methylpentanoate -> (S)-3-Methyl-2-oxopentanoic acid + H2O_c  (cytosol)
   Genes: AT3G23940

16. pyruvate dehydrogenase E1 component alpha subunit, chloroplast, EC 1.2.4.1, 2.2.1.6, 4.1.1.1
   Thiamin diphosphate_c + Pyruvate_c -> 2-(alpha-Hydroxyethyl)thiamine diphosphate + CO2_c  (cytosol)
   Genes: PDH-E1 ALPHA or IAR4 or PDH-E1 BETA or E1 ALPHA or AT2G34590 or CSR1 or AT4G33070 or AT5G01320 or PDC3 or MAB1 or PDC2

17. acetolactate synthase, chloroplast / acetohydroxy-acid synthase (ALS), EC 2.2.1.6
   2-(alpha-Hydroxyethyl)thiamine diphosphate + Pyruvate_c -> (S)-2-Acetolactate + Thiamin diphosphate_c  (cytosol)
   Genes: CSR1

18. acetolactate synthase, chloroplast / acetohydroxy-acid synthase (ALS), EC 2.2.1.6
   2-Oxobutanoate + 2-(alpha-Hydroxyethyl)thiamine diphosphate -> (S)-2-Aceto-2-hydroxybutanoate + Thiamin diphosphate_c  (cytosol)
   Genes: CSR1

Genes: PDH-E1 ALPHA, IAR4, PDH-E1 BETA, E1 ALPHA, AT2G34590, CSR1, AT4G33070, AT5G01320, PDC3, MAB1, PDC2, MAML-4, IMS1, MAM1, IMS2, BCAT-2, BCAT7, AT1G50110, BCAT4, BCAT3, ADCL, AT4G10320, EMB2369, TWN2, DHAR3, IMD3, IMD2, AT3G58610, AT3G23940